Beta-alanine metabolism in Pseudomonas aeruginosa AH16
Subsystem of AGORA2 Pseudomonas aeruginosa AH16, a genome-scale metabolic model of Pseudomonas aeruginosa AH16, version 2.01. It holds 11 reactions and 34 genes.
Reactions are grouped by the subsystem they have in other AGORA2 strains.

reaction | equation | compartment | EC | gene rule | PMID
22IDPOR: 2,2-iminodipropanoate:NAD+ oxidoreductase (L-alanine-forming) | Alanopine + H2O + NAD+ ⇌ L-alanine + H+ + NADH + Pyruvate | cytoplasm | - | WP_003084639.1 | -
APATr: B-alanine-pyruvate aminotransferase | beta-alanine + Pyruvate ⇌ L-alanine + 3-oxopropanoate | cytoplasm | 2.6.1.18 | B223_RS0111750 or B223_RS0108935 or B223_RS0102085 or B223_RS0109385 or B223_RS0129210 | -
CEBALAOR: N-(D-1-carboxyethyl)-beta-alanine:NAD+ oxidoreductase(beta-alanine-forming) | beta-Alanopine + H2O + NAD+ ⇌ beta-alanine + H+ + NADH + Pyruvate | cytoplasm | - | WP_003084430.1 or B223_RS0112025 | -
NABALAAH: N-Acetyl-beta-alanine amidohydrolase | H2O + N-Acetyl-beta-alanine ⇌ Acetate + beta-alanine | cytoplasm | - | B223_RS0106700 or WP_003113826.1 | -
3HPCOAHYD: 3-Hydroxyisobutyryl-Coenzyme A Hydrolase | 3-hydroxypropanoyl-CoA(4-) + H2O → 3-hydroxypropionate + CoA + H+ | cytoplasm | 3.1.2.4 | B223_RS0105710 | -
ASP1DC: Aspartate 1-Decarboxylase | L-aspartate + H+ → beta-alanine + CO2 | cytoplasm | 4.1.1.11, 4.1.1.15 | 1208103.3.3314.peg | -
BACOAAL: beta-Alanyl-CoA cmmonia-lyase | beta-Alanyl-CoA ⇌ H+ + Ammonium + acryloyl-CoA(4-) | cytoplasm | - | B223_RS0101835 or WP_003114030.1 | -
BAMPPALDOX: Beta-Aminopropion Aldehyde:NAD+ Oxidoreductase | beta-Aminopropion aldehyde + H2O + NAD+ → beta-alanine + 2 H+ + NADH | cytoplasm | - | B223_RS0108945 or B223_RS0112105 or WP_003112672.1 or WP_003117844.1 or WP_003114512.1 or WP_003159318.1 or WP_016851674.1 or WP_016852759.1 or WP_003083788.1 or WP_003120440.1 or WP_003098285.1 or B223_RS0102080 or WP_003107137.1 or WP_003086325.1 or WP_016851663.1 | -
SPMDOX: Spermidine: (Acceptor) Oxidoreductase | H2O + O2 + Spermidine → trimethylenediaminium + 4-Aminobutanal + Hydrogen peroxide | cytoplasm | - | WP_003159430.1 | -
ABUTD: Aminobutyraldehyde Dehydrogenase | 4-Aminobutanal + H2O + NAD+ → 4-Aminobutanoate + 2 H+ + NADH | cytoplasm | 1.2.1.-, 1.2.1.19, 1.2.1.3 | B223_RS0108945 or B223_RS0112105 or WP_003112672.1 or WP_003117844.1 or WP_003114512.1 or WP_003159318.1 or WP_016851674.1 or WP_016852759.1 or WP_003083788.1 or B223_RS0102080 or WP_003120440.1 or WP_003098285.1 or WP_003107137.1 or WP_003086325.1 or WP_016851663.1 or B223_RS0126945 or B223_RS0128450 or WP_003111187.1 or B223_RS0119680 | -
ABUTR: 4-Aminobutyraldehyde:nad[c]+ oxidoreductase | 4-Aminobutanal + H2O + NADP+ ⇌ 4-Aminobutanoate + 2 H+ + NADPH | cytoplasm | 1.2.1.3 | WP_003117844.1 or WP_003114512.1 or WP_003159318.1 or WP_003112672.1 or B223_RS0112105 or B223_RS0108945 or WP_003086325.1 or WP_003107137.1 or WP_016851663.1 or WP_003083788.1 or WP_003120440.1 or WP_003098285.1 or B223_RS0102080 or WP_016852759.1 or WP_016851674.1 | -